Membrane Lipid Metabolism in an organism or community that the file does not name
Subsystem of GCF_040093915.1 (pascalaldo/bigg_models_data), a genome-scale metabolic model of an organism or community that the file does not name. It holds 8 reactions and 11 genes.
The model file names no subsystems; reactions are grouped by the subsystem or pathway that their identifiers have in BiGG, VMH, KEGG or MetaCyc, so a group may be only a fragment of its pathway.

- 2 Acetyl-CoA <-> Acetoacetyl-CoA + CoA in the cytosol. Acetyl-CoA C-acetyltransferase (EC 2.3.1.9), encoded by CLOINNGCF_040093915_04605 or CLOINNGCF_040093915_04610.
- Acetyl-CoA + ATP + Bicarbonate -> ADP + H+ + Malonyl CoA + Phosphate in the cytosol. Acetyl-CoA carboxylase (EC 6.4.1.2), encoded by CLOINNGCF_040093915_09100 or CLOINNGCF_040093915_09105 or (CLOINNGCF_040093915_09100 and CLOINNGCF_040093915_09115) or (CLOINNGCF_040093915_09105 and CLOINNGCF_040093915_09110) or (CLOINNGCF_040093915_09105 and CLOINNGCF_040093915_09115) or (CLOINNGCF_040093915_09110 and CLOINNGCF_040093915_09115) or (CLOINNGCF_040093915_09105 and CLOINNGCF_040093915_09110 and CLOINNGCF_040093915_11030) or (CLOINNGCF_040093915_09100 and CLOINNGCF_040093915_09105 and CLOINNGCF_040093915_09110 and CLOINNGCF_040093915_09115) or (CLOINNGCF_040093915_09105 and CLOINNGCF_040093915_09110 and CLOINNGCF_040093915_09115 and CLOINNGCF_040093915_11030).
- (S)-3-Hydroxybutanoyl-CoA + NAD+ -> Acetoacetyl-CoA + H+ + NADH in the cytosol. 3-hydroxyacyl-CoA dehydrogenase (acetoacetyl-CoA) (EC 1.1.1.35), encoded by CLOINNGCF_040093915_04630.
- 3-Oxododecanoyl-CoA + H+ + NADH <-> (S)-3-Hydroxydodecanoyl-CoA + NAD+ in the cytosol. 3-hydroxyacyl-CoA dehydrogenase (3-oxododecanoyl-CoA) (EC 1.1.1.211, 1.1.1.35), no gene assigned.
- 3-Oxotetradecanoyl-CoA + H+ + NADH <-> (S)-3-Hydroxytetradecanoyl-CoA + NAD+ in the cytosol. 3-hydroxyacyl-CoA dehydrogenase (3-oxotetradecanoyl-CoA) (EC 1.1.1.211, 1.1.1.35), no gene assigned.
- (S)-3-Hydroxytetradecanoyl-CoA <-> H2O + Trans-Tetradec-2-enoyl-CoA in the cytosol. 3-hydroxyacyl-CoA dehydratase (3-hydroxytetradecanoyl-CoA) (EC 4.2.1.17, 4.2.1.74), no gene assigned.
- Butanoyl-CoA + FAD -> Crotonoyl-CoA + FADH2 in the cytosol. Acyl-CoA dehydrogenase (butanoyl-CoA) (EC 1.3.3.6, 1.3.8.1, 1.3.8.7, 1.3.99.-, 1.3.99.3), no gene assigned.
- Crotonoyl-CoA + FADH2 -> Butanoyl-CoA + FAD in the cytosol. Acyl-CoA dehydrogenase (butanoyl-CoA), encoded by CLOINNGCF_040093915_04615 or CLOINNGCF_040093915_04620 or CLOINNGCF_040093915_04625.